Novobiocin biosynthesis in Alcanivorax borkumensis (strain SK2 / ATCC 700651 / DSM 11573)
Subsystem of Path2Models BMID000000140644, a genome-scale metabolic model of Alcanivorax borkumensis (strain SK2 / ATCC 700651 / DSM 11573). It holds 2 reactions and 5 genes.
The model assigns no subsystems; reactions are grouped by the KEGG pathway of their KEGG reaction, so a group may be only a fragment of its pathway. Arrows are two-way because the pipeline did not curate directions.

reaction | equation | compartment | EC | gene rule | PMID
MNXR32524_i: L-tyrosine:2-oxoglutarate aminotransferase | 2-oxoglutarate + L-tyrosine zwitterion <=> 3-(4-hydroxyphenyl)pyruvate + L-glutamate | intracellular | 2.6.1.1, 2.6.1.5, 2.6.1.57, 2.6.1.9 | ABO_0944 or ABO_0563 or ABO_1748 | -
MNXR4402_i: Prephenate:NAD+ oxidoreductase(decarboxylating) | prephenate + NAD(+) <=> NADH(2-) + CO(2) + 3-(4-hydroxyphenyl)pyruvate | intracellular | 1.3.1.12, 1.3.1.43, 1.3.1.52 | ABO_1747 or MetaCyc_GHRI_1787_MONOMER | -